Pyrimidine catabolism in Escherichia coli p0305293 12
Subsystem of AGORA2 Escherichia coli p0305293 12, a genome-scale metabolic model of Escherichia coli p0305293 12, version 2.01. It holds 12 reactions and 7 genes.

reaction | equation | compartment | EC | gene rule | PMID
CSND: Cytosine Deaminase | cytosine + Water + proton → Ammonium + uracil | cytosol | 3.5.4.1 | ECP030529312_RS03425 | -
PYNP2r: Pyrimidine-Nucleoside Phosphorylase (Uracil) | hydrogenphosphate + Uridine ⇌ alpha-D-Ribose 1-phosphate + uracil | cytosol | 2.4.2.2, 2.4.2.3 | ECP030529312_RS22790 | -
DUTPDP: DUTP Diphosphatase | dUTP + Water → dUMP + proton + Diphosphate | cytosol | 3.6.1.-, 3.6.1.23, 3.6.1.9 | ECP030529312_RS21720 | -
NTD1: 5-Nucleotidase (dUMP) | dUMP + Water → Deoxyuridine + hydrogenphosphate | cytosol | 3.1.3.5, 3.1.3.89 | ECP030529312_RS04135 or ECP030529312_RS16745 | -
MCSNAH1r: 5-Methylcytosine aminohydrolase | 5-Methylcytosine + Water + proton → Ammonium + Thymine | cytosol | 3.5.4.1 | ECP030529312_RS03425 | -
TMDPP: Thymidine Phosphorylase | hydrogenphosphate + Thymidine ⇌ 2-Deoxy-D-ribose 1-phosphate + Thymine | cytosol | 2.4.2.2, 2.4.2.4 | ECP030529312_RS26135 | -
NTD2: 5-Nucleotidase (UMP) | Water + UMP → hydrogenphosphate + Uridine | cytosol | 3.1.3.5 | ECP030529312_RS04135 | -
NTD3: 5-Nucleotidase (dCMP) | dCMP + Water → Deoxycytidine + hydrogenphosphate | cytosol | 3.1.3.5, 3.1.3.89 | ECP030529312_RS04135 | -
DCYTD: Deoxycytidine Deaminase | Deoxycytidine + Water + proton → Deoxyuridine + Ammonium | cytosol | 3.5.4.5 | ECP030529312_RS13745 | -
NTD4: 5-Nucleotidase (CMP) | CMP + Water → Cytidine + hydrogenphosphate | cytosol | 3.1.3.5, 3.1.3.91 | ECP030529312_RS04135 | -
CYTD: Cytidine Deaminase | Cytidine + Water + proton → Ammonium + Uridine | cytosol | 3.5.4.5 | ECP030529312_RS13745 | -
NTD5: 5-Nucleotidase (dTMP) | dTMP + Water → hydrogenphosphate + Thymidine | cytosol | 3.1.3.35, 3.1.3.5, 3.1.3.89 | ECP030529312_RS04135 | -

Genes: ECP030529312_RS03425, ECP030529312_RS13745, ECP030529312_RS21720, ECP030529312_RS04135, ECP030529312_RS16745, ECP030529312_RS22790, ECP030529312_RS26135